bin32.mdl (vicru93/Community-scale-metabolic-modelling-in-AD): One carbon pool by folate
Organism: an organism or community that the file does not name
8 reactions and 10 genes.
The model file names no subsystems; reactions are grouped by the subsystem or pathway that their identifiers have in BiGG, VMH, KEGG or MetaCyc, so a group may be only a fragment of its pathway.

1. 5,10-methylenetetrahydrofolate:NADP+ oxidoreductase, EC 1.5.1.5
   NADP + 5-10-Methylenetetrahydrofolate <-> NADPH + 5-10-Methenyltetrahydrofolate  (cytosol)
   Genes: bin32.fa_assembly.RAST.CDS.207 and bin32.fa_assembly.RAST.CDS.2095

2. 5,10-Methenyltetrahydrofolate 5-hydrolase(decyclizing), EC 3.5.4.9
   H2O + 5-10-Methenyltetrahydrofolate <-> H+ + 10-Formyltetrahydrofolate  (cytosol)
   Genes: bin32.fa_assembly.RAST.CDS.207 and bin32.fa_assembly.RAST.CDS.2095

3. 5-Formiminotetrahydrofolate ammonia-lyase (cyclizing), EC 4.3.1.4
   NH3 + 5-10-Methenyltetrahydrofolate -> 2 H+ + 5-Formiminotetrahydrofolate  (cytosol)
   Genes: bin32.fa_assembly.RAST.CDS.2240 and bin32.fa_assembly.RAST.CDS.2240_mRNA

4. rxn03005, EC 2.1.2.2
   2 H+ + Tetrahydrofolate + N-Formyl-GAR <-> H2O + 5-10-Methenyltetrahydrofolate + GAR  (cytosol)
   Genes: bin32.fa_assembly.RAST.CDS.202 and bin32.fa_assembly.RAST.CDS.202_mRNA

5. S-Aminomethyldihydrolipoylprotein:(6S)-tetrahydrofolate aminomethyltransferase (ammonia-forming), EC 2.1.2.10
   H2O + 5-10-Methenyltetrahydrofolate <-> H+ + 5-Formyltetrahydrofolate  (cytosol)
   Genes: bin32.fa_assembly.RAST.CDS.1841_mRNA and bin32.fa_assembly.RAST.CDS.1841

6. 5-Formyltetrahydrofolate cyclo-ligase (ADP-forming), EC 6.3.3.2
   ATP + 5-Formyltetrahydrofolate -> ADP + Phosphate + 5-10-Methenyltetrahydrofolate  (cytosol)
   Genes: bin32.fa_assembly.RAST.CDS.853_mRNA and bin32.fa_assembly.RAST.CDS.853

7. 5,6,7,8-Tetrahydrofolate:NAD+ oxidoreductase, EC 1.5.1.3
   Folate + 2 NADH + 2 H+ -> 2 NAD + Tetrahydrofolate  (cytosol)

8. 5-methyltetrahydrofolate:NAD+ oxidoreductase, EC 1.5.1.20
   NADH + H+ + 5-10-Methylenetetrahydrofolate -> NAD + 5-Methyltetrahydrofolate  (cytosol)